iCN718 strain model 470.1866: Porphyrin and chlorophyll metabolism
Organism: Acinetobacter baumannii strain 470.1866
20 reactions and 13 genes.

1. Glutamyl-tRNA reductase, EC 1.2.1.70
   L-Glutamyl-tRNA(Glu) + H+ + NADPH -> L-Glutamate 1-semialdehyde + NADP+ + TRNA (Glu)  (cytosol)
   Genes: ABAYE2976

2. Glutamate-1-semialdehyde aminotransferase, EC 5.4.3.8
   L-Glutamate 1-semialdehyde -> 5-Amino-4-oxopentanoate  (cytosol)
   Genes: ABAYE1011

3. Porphobilinogen synthase, EC 4.2.1.24
   2 5-Amino-4-oxopentanoate -> 2 H2O + H+ + Porphobilinogen  (cytosol)
   Genes: ABAYE2909

4. Hydroxymethylbilane synthase, EC 2.5.1.61, 4.3.1.8
   H2O + 4 Porphobilinogen -> Hydroxymethylbilane + 4 Ammonium  (cytosol)
   Genes: ABAYE3508

5. Uroporphyrinogen-III synthase, EC 4.2.1.75
   Hydroxymethylbilane -> H2O + Uroporphyrinogen III  (cytosol)
   Genes: ABAYE3507

6. Uroporphyrinogen methyltransferase, EC 2.1.1.107
   2 S-Adenosyl-L-methionine + Uroporphyrinogen III <-> 2 S-Adenosyl-L-homocysteine + Dihydrosirohydrochlorin + H+  (cytosol)
   Genes: ABAYE0758

7. PC2DHG
   Dihydrosirohydrochlorin + H+ + NADP+ -> NADPH + Sirohydrochlorin  (cytosol)
   Genes: ABAYE0758

8. Sirohydrochlorin ferrochelatase, EC 4.99.1.4
   Fe2+ + Sirohydrochlorin -> 3 H+ + Siroheme C42H36FeN4O16  (cytosol)
   Genes: ABAYE0758

9. Uroporphyrinogen decarboxylase (uroporphyrinogen III), EC 4.1.1.37
   4 H+ + Uroporphyrinogen III -> 4 CO2 + Coproporphyrinogen III  (cytosol)
   Genes: ABAYE1106

10. Oxygen Independent coproporphyrinogen-III oxidase, EC 1.3.98.3, 1.3.99.22
   2 S-Adenosyl-L-methionine + Coproporphyrinogen III -> 2 CO2 + 2 5'-Deoxyadenosine + 2 L-Methionine + Protoporphyrinogen IX  (cytosol)
   Genes: ABAYE3379

11. Ferrochelatase, EC 4.99.1.1
   Fe2+ + Protoporphyrin -> 2 H+ + Protoheme C34H30FeN4O4  (cytosol)
   Genes: ABAYE3393

12. Heme O synthase, EC 2.5.1.-
   Farnesyl diphosphate + H2O + Protoheme C34H30FeN4O4 <-> Heme O C49H56FeN4O5 + Diphosphate  (cytosol)
   Genes: ABAYE1385

13. Cob(I)alamin adenosyltransferase, EC 2.5.1.17
   ATP C10H12N5O13P3 + Cob(I)alamin + H+ -> Adenosylcobalamin + Inorganic triphosphate  (cytosol)
   Genes: ABAYE0605

14. Cobinamide adenyltransferase, EC 2.5.1.17
   ATP C10H12N5O13P3 + Cobinamide + H+ <-> Adenosyl cobinamide + Inorganic triphosphate  (cytosol)
   Genes: ABAYE0605

15. Adenosyl cobinamide kinase, EC 2.7.1.156
   Adenosyl cobinamide + ATP C10H12N5O13P3 -> Adenosyl cobinamide phosphate + ADP C10H12N5O10P2 + H+  (cytosol)
   Genes: ABAYE1994

16. Adenosyl cobinamide phosphate guanyltransferase, EC 2.7.7.62
   Adenosyl cobinamide phosphate + GTP C10H12N5O14P3 + H+ -> Adenosine-GDP-cobinamide + Diphosphate  (cytosol)
   Genes: ABAYE1994

17. Adenosylcobalamin 5'-phosphate synthase, EC 2.7.8.26
   Adenosine-GDP-cobinamide + N1-(alpha-D-ribosyl)-5,6-dimethylbenzimidazole -> Adenosylcobalamin + GMP C10H12N5O8P + H+  (cytosol)
   Genes: ABAYE1990

18. GDOCBIK
   Adenosyl cobinamide + GTP C10H12N5O14P3 -> Adenosyl cobinamide phosphate + GDP C10H12N5O11P2 + H+  (cytosol)
   Genes: ABAYE1994

19. Cob(I)yrinic acid a,c-diamide adenosyltransferase, EC 2.5.1.17
   ATP C10H12N5O13P3 + Cob(I)yrinate a,c diamide + H+ <-> Adenosyl cobyrinate diamide + Inorganic triphosphate  (cytosol)
   Genes: ABAYE0605

20. Uroporphyrinogen decarboxylase (uroporphyrinogen I), EC 4.1.1.37
   4 H+ + Uroporphyrinogen I <-> 4 CO2 + Coproporphyrinogen I  (cytosol)
   Genes: ABAYE1106